One subsystem of S. cerevisiae genome-scale model (behzadk/ParaGEM), a genome-scale metabolic model of Saccharomyces cerevisiae S288C: 7 reactions and 10 genes.

1. 5-oxo-L-proline amidohydrolase (ATP-hydrolysing), EC 3.5.2.9
   ATP_C10H16N5O13P3 + 5-oxoproline <-> L-glutamate_C5H9NO4 + phosphate_H3O4P  (cytoplasm)
   Genes: OXP1 [YKL215C]

2. Glutamate--cysteine ligase, EC 6.3.2.2
   ATP_C10H16N5O13P3 + L-cysteine_C3H7NO2S + L-glutamate_C5H9NO4 -> ADP_C10H15N5O10P2 + gamma-L-glutamyl-L-cysteine_C8H14N2O5S + phosphate_H3O4P  (cytoplasm)
   Genes: GSH1 [YJL101C]

3. Glutathione synthetase, EC 6.3.2.3
   ATP_C10H16N5O13P3 + gamma-L-glutamyl-L-cysteine_C8H14N2O5S + glycine_C2H5NO2 -> ADP_C10H15N5O10P2 + glutathione_C10H17N3O6S + phosphate_H3O4P  (cytoplasm)
   Genes: GSH2 [YOL049W]

4. Gamma-glutamyltransferase, EC 2.3.2.2
   L-alanine_C3H7NO2 + glutathione_C10H17N3O6S -> L-cysteinylglycine_C5H10N2O3S + R-S-alanylglycine_C5H9N2O3SR  (cytoplasm)
   Genes: ECM38 [YLR299W]

5. L-cysteinylglycine dipeptidase
   L-cysteinylglycine_C5H10N2O3S <-> L-cysteine_C3H7NO2S + glycine_C2H5NO2  (cytoplasm)
   Genes: AAP1 [YHR047C] or APE2 [YKL158W]

6. Glutathione peroxidase 1, EC 1.11.1.9
   2 glutathione_C10H17N3O6S + hydrogen peroxide_H2O2 <-> oxidized glutathione_C20H32N6O12S2  (cytoplasm)
   Genes: GPX2 [YBR244W] or HYR1 [YIR037W] or GPX1 [YKL026C]

7. Glutathione reductase, EC 1.8.1.7
   NADPH_C21H30N7O17P3 + oxidized glutathione_C20H32N6O12S2 -> NADP(+)_C21H28N7O17P3 + 2 glutathione_C10H17N3O6S  (cytoplasm)
   Genes: GLR1 [YPL091W]

Subsystem: Glutathione metabolism